Fructose and mannose metabolism in Streptococcus mitis SK321
Subsystem of AGORA2 Streptococcus mitis SK321, a genome-scale metabolic model of Streptococcus mitis SK321, version 2.01. It holds 10 reactions and 18 genes.

1. ATP:erythritol 4-phosphotransferase (ETLPT)
   ATP + Erythritol <=> ADP + D-Erythritol 4-phosphate  (cytosol)
   Genes: SMSK321_RS10415 or WP_000076785.1

2. Fucokinase (FK), EC 2.7.1.52
   ATP + L-fucose => ADP + L-Fucose 1-phosphate + H+  (cytosol)
   Genes: WP_000640811.1 or SMSK321_RS06710

3. Hexokinase (D-Mannose:ATP) (HEX4), EC 2.7.1.1, 2.7.1.7
   ATP + D-Mannose => ADP + H+ + D-Mannose 6-phosphate  (cytosol)

4. Mannose-6-Phosphate Isomerase (MAN6PI), EC 5.3.1.8
   D-Mannose 6-phosphate <=> D-Fructose 6-phosphate  (cytosol)
   Genes: WP_001294294.1 or SMSK321_RS07435

5. salicylaldehyde:NAD+ oxidoreductase (SCALDOR)
   H2O + NAD+ + Salicylaldehyde <=> 2 H+ + NADH + Salicylic acid, o-Hydroxybenzoic acid  (cytosol)
   Genes: WP_000542485.1 or SMSK321_RS05340

6. xylose isomerase (XYLI2), EC 5.3.1.5
   D-glucose <=> D-Fructose  (cytosol)
   Genes: WP_000018267.1 or SMSK321_RS09325

7. Hexokinase (D-Fructose:ATP) (HEX7), EC 2.7.1.1, 2.7.1.4
   ATP + D-Fructose => ADP + D-Fructose 6-phosphate + H+  (cytosol)
   Genes: WP_000164310.1 or SMSK321_RS03395

8. Ketohexokinase (KHK), EC 2.7.1.3
   ATP + D-Fructose => ADP + D-Fructose 1-phosphate + H+  (cytosol)
   Genes: SMSK321_RS04675

9. D-Fructose 1-Phosphate D-Glyceraldehyde-3-Phosphate-Lyase (FBA2), EC 4.1.2.13
   D-Fructose 1-phosphate <=> Dihydroxyacetone phosphate + D-Glyceraldehyde  (cytosol)
   Genes: SMSK321_RS07045

10. Triokinase (TRIOK), EC 2.7.1.28
   ATP + D-Glyceraldehyde => ADP + Glyceraldehyde 3-phosphate + H+  (cytosol)
   Genes: SMSK321_RS0102820 or WP_000706438.1 or SMSK321_RS08730 or SMSK321_RS05225